Pathway: Vitamin B6 metabolism - Corynebacterium sp. Z-1
KEGG pathway core00750
Organism: Corynebacterium sp. Z-1 (Prokaryotes > Bacteria > Actinomycetota > Corynebacterium)
The steps and any description are KEGG's general ones. This genome's genes are matched to them by orthology.
Only part of this genome's gene assignments is listed here.
Class: Metabolism > Metabolism of cofactors and vitamins

Reactions:
2-Oxo-3-hydroxy-4-phosphobutanoate <=> O-Phospho-4-hydroxy-L-threonine. O-Phospho-4-hydroxy-L-threonine + 2-Oxoglutarate <=> 2-Oxo-3-hydroxy-4-phosphobutanoate + L-Glutamate (R05085, EC 2.6.1.52). Catalysed by phosphoserine aminotransferase: serC (RIU96_05625).
D-Ribose 5-phosphate + D-Glyceraldehyde 3-phosphate + L-Glutamine => Pyridoxal phosphate. D-Ribose 5-phosphate + D-Glyceraldehyde 3-phosphate + L-Glutamine <=> Pyridoxal phosphate + L-Glutamate + 3 H2O + Orthophosphate (R10089, EC 4.3.3.6). Catalysed by pyridoxal 5'-phosphate synthase pdxS subunit: pdxS (RIU96_08340); pyridoxal 5'-phosphate synthase pdxT subunit: pdxT (RIU96_08335).
O-Phospho-4-hydroxy-L-threonine => 4-Hydroxy-L-threonine. O-Phospho-4-hydroxy-L-threonine + H2O <=> 4-Hydroxy-L-threonine + Orthophosphate (R05086, EC 4.2.3.1). Catalysed by threonine synthase: thrC (RIU96_10480).
Pyridoxal => Pyridoxal phosphate. ATP + Pyridoxal <=> ADP + Pyridoxal phosphate (R00174, EC 2.7.1.35). Catalysed by pyridoxine kinase: pdxY (RIU96_10810).
Pyridoxine => Pyridoxine phosphate. ATP + Pyridoxine <=> ADP + Pyridoxine phosphate (R01909, EC 2.7.1.35). Catalysed by pyridoxine kinase: pdxY.
Pyridoxamine => Pyridoxamine phosphate. ATP + Pyridoxamine <=> ADP + Pyridoxamine phosphate (R02493, EC 2.7.1.35). Catalysed by pyridoxine kinase: pdxY.

Modules complete in this genome:
Pyridoxal phosphate biosynthesis, R5P + glyceraldehyde-3P + glutamine => pyridoxal-P (M00916)
